Glucosinolate biosynthesis in Nocardiopsis dassonvillei (strain ATCC 23218 / DSM 43111 / IMRU 509 / JCM 7437 / NCTC 10488)
Subsystem of Path2Models BMID000000141947, a genome-scale metabolic model of Nocardiopsis dassonvillei (strain ATCC 23218 / DSM 43111 / IMRU 509 / JCM 7437 / NCTC 10488). It holds 3 reactions and 2 genes.
The model assigns no subsystems; reactions are grouped by the KEGG pathway of their KEGG reaction, so a group may be only a fragment of its pathway. Arrows are two-way because the pipeline did not curate directions.

1. L-Valine:2-oxoglutarate aminotransferase (MNXR32586_i), EC 2.6.1.42, 2.6.1.6
   3-methyl-2-oxobutanoate + L-glutamate ⇌ L-valine zwitterion + 2-oxoglutarate  (intracellular)
   Genes: Ndas_0176 or Ndas_3272
   KEGG R01214

2. L-Isoleucine:2-oxoglutarate aminotransferase (MNXR31743_i), EC 2.6.1.42, 2.6.1.67
   2-oxoglutarate + L-isoleucine zwitterion ⇌ (S)-3-methyl-2-oxovalerate + L-glutamate  (intracellular)
   Genes: Ndas_0176 or Ndas_3272
   KEGG R02199

3. L-Leucine:2-oxoglutarate aminotransferase (MNXR31792_i), EC 2.6.1.42, 2.6.1.6, 2.6.1.67
   4-methyl-2-oxopentanoate + L-glutamate ⇌ L-leucine zwitterion + 2-oxoglutarate  (intracellular)
   Genes: Ndas_0176 or Ndas_3272
   KEGG R01090